Histidine metabolism in Escherichia sp. 3_2_53FAA
Subsystem of AGORA 1.03 Escherichia sp. 3_2_53FAA, a genome-scale metabolic model of Escherichia sp. 3_2_53FAA. It holds 12 reactions and 8 genes.

1. ATP phosphoribosyltransferase (ATPPRT), EC 2.4.2.17
   ATP + 5-Phospho-alpha-D-ribose 1-diphosphate → Diphosphate + 1-(5-Phosphoribosyl)-ATP  (cytosol)
   Genes: 469598.5.peg.2600

2. phosphoribosyl-ATP pyrophosphatase (PRATPP), EC 3.6.1.31
   H2O + 1-(5-Phosphoribosyl)-ATP → H+ + Diphosphate + 1-(5-Phosphoribosyl)-AMP  (cytosol)
   Genes: 469598.5.peg.2607

3. phosphoribosyl-AMP cyclohydrolase (PRAMPC), EC 3.5.4.19
   H2O + 1-(5-Phosphoribosyl)-AMP → 1-(5-Phosphoribosyl)-5-[(5-phosphoribosylamino)methylideneamino]imidazole-4-carboxamide  (cytosol)
   Genes: 469598.5.peg.2607

4. 1-(5-phosphoribosyl)-5-[(5-phosphoribosylamino)methylideneamino)imidazole-4-carboxamide isomerase (PRMICI), EC 5.3.1.16
   1-(5-Phosphoribosyl)-5-[(5-phosphoribosylamino)methylideneamino]imidazole-4-carboxamide ⇌ 5-[(5-phospho-1-deoxyribulos-1-ylamino)methylideneamino]-1-(5-phosphoribosyl)imidazole-4-carboxamide  (cytosol)
   Genes: 469598.5.peg.2605

5. Imidazole-glycerol-3-phosphate synthase (IG3PS), EC 2.4.2.-, 4.1.3.-, 4.3.2.
   L-glutamine + 5-[(5-phospho-1-deoxyribulos-1-ylamino)methylideneamino]-1-(5-phosphoribosyl)imidazole-4-carboxamide → 5-Amino-1-(5-Phospho-D-ribosyl)imidazole-4-carboxamide + D-erythro-1-(Imidazol-4-yl)glycerol 3-phosphate + L-glutamate(1-) + H+  (cytosol)
   Genes: 469598.5.peg.2604

6. imidazoleglycerol-phosphate dehydratase (IGPDH), EC 4.2.1.19
   D-erythro-1-(Imidazol-4-yl)glycerol 3-phosphate → H2O + 3-(Imidazol-4-yl)-2-oxopropyl phosphate  (cytosol)
   Genes: 469598.5.peg.2603

7. Histidinol-phosphate aminotransferase (EC 2.6.1.9) (HSTPTr)
   2-Oxoglutarate + L-Histidinol phosphate ⇌ L-glutamate(1-) + 3-(Imidazol-4-yl)-2-oxopropyl phosphate  (cytosol)
   Genes: 469598.5.peg.2602

8. histidinol-phosphatase (HISTP), EC 3.1.3.15
   H2O + L-Histidinol phosphate → L-Histidinol + phosphate  (cytosol)
   Genes: 469598.5.peg.2603

9. histidinol dehydrogenase (HISTD), EC 1.1.1.23
   H2O + L-Histidinol + 2 NAD+ → 3 H+ + L-histidine + 2 NADH  (cytosol)
   Genes: 469598.5.peg.2601

10. L-histidinol:NAD+ oxidoreductase (HISTDOX)
   L-Histidinol + NAD+ ⇌ H+ + L-Histidinal + NADH  (cytosol)
   Genes: 469598.5.peg.2601

11. L-histidinal:NAD+ oxidoreductase (HISTLOX)
   H2O + L-Histidinal + NAD+ → 2 H+ + L-histidine + NADH  (cytosol)
   Genes: 469598.5.peg.2601

12. Imidazole Acetaldeyde Dehydrogenase (IMACTD), EC 1.2.1.3
   H2O + imidazole-4-acetaldehyde + NAD+ → 2 H+ + imidazol-4-ylacetate + NADH  (cytosol)
   Genes: 469598.5.peg.4392